AGORA2 Mycobacterium avium subsp paratuberculosis JQ5: Biosynthesis of 12-, 14- and 16-membered macrolides
Organism: Mycobacterium avium subsp paratuberculosis JQ5
3 reactions and 2 genes.
Reactions are grouped by the subsystem they have in other AGORA2 strains.

- Avermectin B2b aglycone + S-Adenosyl-L-methionine <=> S-Adenosyl-L-homocysteine + Avermectin A2b aglycone + H+ in the cytoplasm. S-Adenosyl-L-methionine: Avermectin B2b aglycone methyltransferase, encoded by WP_009977502.1 or WP_031350157.1.
- Avermectin B1a aglycone + S-Adenosyl-L-methionine <=> S-Adenosyl-L-homocysteine + Avermectin A1a aglycone + H+ in the cytoplasm. S-Adenosyl-L-methionine: Avermectin B1a aglycone methyltransferase, encoded by WP_031350157.1 or WP_009977502.1.
- Avermectin B1b aglycone + S-Adenosyl-L-methionine <=> S-Adenosyl-L-homocysteine + Avermectin A1b aglycone + H+ in the cytoplasm. S-Adenosyl-L-methionine:  Avermectin B1b aglycone methyltransferase, encoded by WP_031350157.1 or WP_009977502.1.

Genes: WP_009977502.1, WP_031350157.1